One subsystem of Path2Models BMID000000142563, a genome-scale metabolic model of Staphylococcus warneri (strain SG1): 2 reactions and 1 gene.
The model assigns no subsystems; reactions are grouped by the KEGG pathway of their KEGG reaction, so a group may be only a fragment of its pathway. Arrows are two-way because the pipeline did not curate directions.

reaction | equation | compartment | EC | gene rule | PMID
butanoyl-CoA:acetyl-CoA C-butanoyltransferase | CoA + 3-oxohexanoyl-CoA <-> acetyl-CoA(4-) + butanoyl-CoA | intracellular | 2.3.1.155, 2.3.1.16, 2.3.1.9 | A284_11470 | -
Acetyl-CoA:acetyl-CoA C-acetyltransferase | CoA + acetoacetyl-CoA(4-) <-> 2 acetyl-CoA(4-) | intracellular | 2.3.1.16, 2.3.1.9 | A284_11470 | -

Subsystem: Fatty acid degradation